AGORA2 Mycobacterium abscessus 3A 0930 S: Folate metabolism
Organism: Mycobacterium abscessus 3A 0930 S
24 reactions and 19 genes.
Reactions are grouped by the subsystem they have in other AGORA2 strains.

1. 4-amino-4-deoxychorismate synthase (ADCS), EC 2.6.1.85
   chorismate + L-glutamine → 4-amino-4-deoxychorismate + L-glutamate  (cytoplasm)
   Genes: 1001719.3.5146_21.peg or 1001719.3.706_22.peg

2. 4-aminobenzoate synthase (ADCL), EC 4.1.3.38
   4-amino-4-deoxychorismate → 4-Aminobenzoate + H+ + Pyruvate  (cytoplasm)
   Genes: 1001719.3.2505.peg

3. dihydropteroate synthase (DHPS), EC 2.5.1.15
   2-Amino-4-hydroxy-6-hydroxymethyl-7,8-dihydropteridine + 4-Aminobenzoate → Dihydropteroate + H2O  (cytoplasm)
   Genes: HJ92_RS14285

4. dihydrofolate synthase (DHFS), EC 6.3.2.12
   ATP + Dihydropteroate + L-glutamate → ADP + 7,8-Dihydrofolate + H+ + phosphate  (cytoplasm)
   Genes: 1001719.3.1305_11_19.peg

5. dihydrofolate reductase (DHFOR2), EC 1.5.1.3
   7,8-Dihydrofolate + NADP+ ⇌ Folate + NADPH  (cytoplasm)
   Genes: HJ92_RS10265

6. Dihydrofolate Reductase (DHFR), EC 1.5.1.3
   7,8-Dihydrofolate + H+ + NADPH ⇌ NADP+ + 5,6,7,8-Tetrahydrofolate  (cytoplasm)
   Genes: 1001719.3.3150_12.peg

7. TetrahydrofolateL-glutamate gamma-ligase (ADP-forming) (FPGS_tm), EC 6.3.2.17
   ATP + L-glutamate + 5,6,7,8-Tetrahydrofolate → ADP + H+ + phosphate + Tetrahydrofolyl-[Glu](2)  (cytoplasm)
   Genes: 1001719.3.1305_11_19.peg

8. dihydropteroate synthase (FOLD3), EC 2.5.1.15
   2-Amino-4-hydroxy-6-hydroxymethyl-7,8-dihydropteridine diphosphate + 4-Aminobenzoate → Dihydropteroate + Diphosphate  (cytoplasm)
   Genes: 1001719.3.2311.peg

9. Folylpolyglutamate Synthetase (10Fthf) (FPGS7), EC 6.3.2.17
   10-Formyltetrahydrofolate + ATP + 4 L-glutamate → 10-formyltetrahydrofolate-[Glu](5) + ADP + 3 H2O + H+ + phosphate  (cytoplasm)
   Genes: HJ92_RS19095 and HJ92_RS19095

10. alkaline phosphatase (Dihydroneopterin) (AKP1), EC 3.1.3.1
   7,8-dihydroneopterin 3-triphosphate(4-) + 3 H2O → Dihydroneopterin + 2 H+ + 3 phosphate  (cytoplasm)
   Genes: HJ92_RS00495

11. dihydroneopterin aldolase (DHNPA), EC 4.1.2.25
   Dihydroneopterin → 2-Amino-4-hydroxy-6-hydroxymethyl-7,8-dihydropteridine + glycolaldehyde  (cytoplasm)
   Genes: 1001719.3.2312_7.peg

12. 2-amino-4-hydroxy-6-hydroxymethyldihydropteridine diphosphokinase (HPPK), EC 2.7.6.3
   2-Amino-4-hydroxy-6-hydroxymethyl-7,8-dihydropteridine + ATP → 2-Amino-4-hydroxy-6-hydroxymethyl-7,8-dihydropteridine diphosphate + AMP + H+  (cytoplasm)
   Genes: 1001719.3.2313.peg

13. Meso-diaminopimelate D-dehydrogenase (DAPMDH), EC 1.4.1.16
   meso-2,6-Diaminoheptanedioate + H2O + NADP+ ⇌ H+ + L-2-Amino-6-oxopimelate + NADPH + Ammonium  (cytoplasm)
   Genes: 1001719.3.1014.peg or 1001719.3.739.peg

14. Dihydroneopterin triphosphate pyrophosphatase (DNTPPA), EC 3.6.1.-
   7,8-dihydroneopterin 3-triphosphate(4-) + H2O → Dihydroneopterin monophosphate + H+ + Diphosphate  (cytoplasm)

15. Dihydroneopterin monophosphate dephosphorylase (DNMPPA), EC 3.6.1.-
   Dihydroneopterin monophosphate + H2O → Dihydroneopterin + phosphate  (cytoplasm)

16. 5-Formethyltetrahydrofolate Cyclo-Ligase (FTHFCL), EC 6.3.3.2
   5-formyltetrahydrofolate(2-) + ATP → ADP + 5,10-Methenyltetrahydrofolate + phosphate  (cytoplasm)
   Genes: HJ92_RS22135

17. Methenyltetrahydrofolate Cyclohydrolase (MTHFC), EC 3.5.4.9
   H2O + 5,10-Methenyltetrahydrofolate ⇌ 10-Formyltetrahydrofolate + H+  (cytoplasm)
   Genes: HJ92_RS07295 and HJ92_RS07295

18. formyltetrahydrofolate deformylase (FTHFD), EC 3.5.1.10
   10-Formyltetrahydrofolate + H2O → Formate + H+ + 5,6,7,8-Tetrahydrofolate  (cytoplasm)
   Genes: HJ92_RS21050

19. Methylenetetrahydrofolate Dehydrogenase (NADP) (MTHFD), EC 1.5.1.5
   5,10-Methylenetetrahydrofolate + NADP+ ⇌ 5,10-Methenyltetrahydrofolate + NADPH  (cytoplasm)
   Genes: HJ92_RS07295 and HJ92_RS07295

20. methylenetetrahydrofolate reductase NADPH2 (METFR), EC 1.5.1.20
   5-Methyltetrahydrofolate + NADP+ ⇌ 2 H+ + 5,10-Methylenetetrahydrofolate + NADPH  (cytoplasm)
   Genes: HJ92_RS17645

21. GTP 7, 8-8, 9-Dihydrolase (r0120), EC 3.5.4.16
   GTP + H2O → Formamidopyrimidine nucleoside triphosphate  (cytoplasm)
   Genes: HJ92_RS14290

22. Formamidopyrimidine Nucleoside Triphosphate 7, 8-8, 9-Dihydrolase (r0775), EC 3.5.4.16
   Formamidopyrimidine nucleoside triphosphate + H2O → 2,5-Diaminopyrimidine nucleoside triphosphate + Formate + H+  (cytoplasm)
   Genes: HJ92_RS14290

23. GTP 7, 8-8, 9-Dihydrolase (r0777), EC 3.5.4.16
   2,5-Diaminopyrimidine nucleoside triphosphate → 2,5-Diamino-6-(5-triphosphoryl-3,4-trihydroxy-2-oxopentyl)- amino-4-oxopyrimidine  (cytoplasm)
   Genes: HJ92_RS14290

24. 2-Amino-4-Hydroxy-6- (Erythro-1, 2, 3-Trihydroxypropyl) Dihydropteridine Triphosphate 7, 8-8, 9-Dihydrolase (r0708), EC 3.5.4.16
   7,8-dihydroneopterin 3-triphosphate(4-) + H2O → 2,5-Diamino-6-(5-triphosphoryl-3,4-trihydroxy-2-oxopentyl)- amino-4-oxopyrimidine  (cytoplasm)
   Genes: HJ92_RS14290

Genes: 1001719.3.2505.peg, 1001719.3.5146_21.peg, 1001719.3.706_22.peg, HJ92_RS00495, 1001719.3.1014.peg, 1001719.3.739.peg, HJ92_RS10265, 1001719.3.3150_12.peg, 1001719.3.1305_11_19.peg, 1001719.3.2312_7.peg, HJ92_RS14285, 1001719.3.2311.peg, HJ92_RS19095, HJ92_RS22135, HJ92_RS21050, 1001719.3.2313.peg, HJ92_RS17645, HJ92_RS07295, HJ92_RS14290